One subsystem of B_producta (DriesClose/Validation-PaRMMoSaHN), a genome-scale metabolic model of an organism or community that the file does not name: 30 reactions and 3 genes.

reaction | equation | compartment | EC | gene rule | PMID
hydrogen-peroxide:hydrogen-peroxide oxidoreductase | 2 H2O2 -> 2 H2O + O2 | cytosol | 1.11.1.6, 1.11.1.21 | OCPOBL_02500 | -
2,5-dioxopentanoate:NADP+ 5-oxidoreductase | H2O + NADP + 2,5-Dioxopentanoate <-> 2 H+ + 2-Oxoglutarate + NADPH | cytosol | 1.2.1.3, 1.1.1.70 | OCPOBL_10960 or OCPOBL_13455 | -
methanol:hydrogen-peroxide oxidoreductase | H2O2 + Methanol -> 2 H2O + Formaldehyde | cytosol | 1.11.1.6, 1.11.1.21 | OCPOBL_02500 | -
Acetaldehyde:NAD+ oxidoreductase | H2O + NAD + Acetaldehyde -> 2 H+ + NADH + Acetate | cytosol | 1.2.1.3, 1.1.1.70 | OCPOBL_10960 or OCPOBL_13455 | -
Acetate:CoA ligase (AMP-forming) | ATP + CoA + Acetate -> PPi + H+ + AMP + Acetyl-CoA | cytosol | 6.2.1.1 | - | -
ATP:acetate adenylyltransferase | ATP + Acetate -> PPi + Acetyl adenylate | cytosol | 6.2.1.1 | - | -
acetyl adenylate:CoA acetyltransferase | CoA + Acetyl adenylate -> H+ + AMP + Acetyl-CoA | cytosol | 6.2.1.1 | - | -
3-aminopropanal:NAD+ oxidoreductase | 2 H+ + NADH + beta-Alanine <-> H2O + NAD + 3-Aminopropanal | cytosol | 1.2.1.3, 1.1.1.70 | OCPOBL_10960 or OCPOBL_13455 | -
D-Glyceraldehyde:NAD+ oxidoreductase | H2O + NAD + D-Glyceraldehyde -> 2 H+ + NADH + Glycerate | cytosol | 1.2.1.3, 1.1.1.70 | OCPOBL_10960 or OCPOBL_13455 | -
4-Aminobutyraldehyde:NAD+ oxidoreductase | H2O + NADP + 4-Aminobutanal -> 2 H+ + NADPH + GABA | cytosol | 1.2.1.3, 1.1.1.70 | OCPOBL_10960 or OCPOBL_13455 | -
4-aminobutanal:NAD+ 1-oxidoreductase | H2O + NAD + 4-Aminobutanal -> 2 H+ + NADH + GABA | cytosol | 1.2.1.3, 1.1.1.70 | OCPOBL_10960 or OCPOBL_13455 | -
Hydorogen-peroxide:hydrogen-peroxide oxidoreductase | 3 O2 + 2 3-Hydroxyanthranilate -> 3 H2O2 + Cinnavalininate | cytosol | 1.11.1.6 | OCPOBL_02500 | -
Indole-3-acetaldehyde:NAD+ oxidoreductase | H2O + NAD + Indoleacetaldehyde <-> 2 H+ + NADH + Indoleacetate | cytosol | 1.2.1.3, 1.1.1.70 | OCPOBL_10960 or OCPOBL_13455 | -
2-Propyn-1-al:NAD+ oxidoreductase | H2O + NAD + 2-Propyn-1-al <-> 2 H+ + NADH + Propynoate | cytosol | 1.2.1.3, 1.1.1.70 | OCPOBL_10960 or OCPOBL_13455 | -
D-Glucuronolactone:NAD+ oxidoreductase | 2 H2O + NAD + Glucurone -> 3 H+ + NADH + D-Glucarate | cytosol | 1.2.1.3, 1.1.1.70 | OCPOBL_10960 or OCPOBL_13455 | -
4-Trimethylammoniobutanal:NAD+ 1-oxidoreductase | H2O + NAD + 4-Trimethylammoniobutanal <-> 2 H+ + NADH + gamma-butyrobetaine | cytosol | 1.2.1.3, 1.1.1.70 | OCPOBL_10960 or OCPOBL_13455 | -
3,4-Dihydroxyphenylacetaldehyde:NAD+ oxidoreductase | H2O + NAD + Protocatechuatealdehyde <-> 2 H+ + NADH + Homoprotocatechuate | cytosol | 1.2.1.3, 1.1.1.70 | OCPOBL_10960 or OCPOBL_13455 | -
(S)-Methylmalonate semialdehyde:NAD+ oxidoreductase | H2O + NAD + 3-Oxo-2-methylpropanoate <-> 2 H+ + NADH + Methylmalonate | cytosol | 1.2.1.3, 1.1.1.70 | OCPOBL_10960 or OCPOBL_13455 | -
Imidazole acetaldehyde:NAD+ oxidoreductase | H2O + NAD + Imidazole acetaldehyde <-> 2 H+ + NADH + 4-Imidazoleacetate | cytosol | 1.2.1.3, 1.1.1.70 | OCPOBL_10960 or OCPOBL_13455 | -
3alpha,7alpha-Dihydroxy-5beta-cholestan-26-al:NAD+ oxidoreductase | H2O + NAD + 3alpha,7alpha-Dihydroxy-5beta-cholestan-26-al <-> 2 H+ + NADH + 3alpha,7alpha-Dihydroxy-5beta-cholestanate | cytosol | 1.2.1.3, 1.1.1.70 | OCPOBL_10960 or OCPOBL_13455 | -
3,4-Dihydroxymandelaldehyde:NAD+ oxidoreductase | H2O + NAD + 3,4-Dihydroxymandelaldehyde <-> 2 H+ + NADH + Dihydroxymandelic acid | cytosol | 1.2.1.3, 1.1.1.70 | OCPOBL_10960 or OCPOBL_13455 | -
3-Methoxy-4-hydroxyphenylglycolaldehyde:NAD+ oxidoreductase | H2O + NAD + 3-Methoxy-4-hydroxyphenylglycolaldehyde <-> 2 H+ + NADH + Vanillylmandelic acid | cytosol | 1.2.1.3, 1.1.1.70 | OCPOBL_10960 or OCPOBL_13455 | -
5-Hydroxyindoleacetaldehyde:NAD+ oxidoreductase | H2O + NAD + 5-Hydroxyindoleacetaldehyde <-> 2 H+ + NADH + 5-Hydroxyindoleacetate | cytosol | 1.2.1.3, 1.1.1.70 | OCPOBL_10960 or OCPOBL_13455 | -
N4-Acetylaminobutanal:NAD+ oxidoreductase | H2O + NAD + N4-Acetylaminobutanal <-> 2 H+ + NADH + 4-Acetamidobutanoate | cytosol | 1.2.1.3, 1.1.1.70 | OCPOBL_10960 or OCPOBL_13455 | -
Chloroacetaldehyde:NAD+ oxidoreductase | H2O + NAD + 2-Chloroethanal <-> 2 H+ + NADH + Chloroacetic acid | cytosol | 1.2.1.3, 1.1.1.70 | OCPOBL_10960 or OCPOBL_13455 | -
Aldehyde:NAD+ oxidoreductase | H2O + NAD + Perillaldehyde <-> 2 H+ + NADH + Perillic acid | cytosol | 1.2.1.3, 1.1.1.70 | OCPOBL_10960 or OCPOBL_13455 | -
1-octanal dehydrogenase (NAD+) | H2O + NAD + octanal <-> 2 H+ + NADH + octanoate | cytosol | 1.2.1.3, 1.1.1.70 | OCPOBL_10960 or OCPOBL_13455 | -
fatty aldehyde dehydrogenase | H2O + NAD + 1-Octanal <-> 2 H+ + NADH + octanoate | cytosol | 1.2.1.3, 1.1.1.70 | OCPOBL_10960 or OCPOBL_13455 | -
Hydorogen-peroxide:hydrogen-peroxide oxidoreductase | 4 O2 + 2 3-Hydroxyanthranilate -> 2 H+ + 2 H2O2 + Cinnavalininate + 2 O2- | cytosol | 1.11.1.6, 1.11.1.21 | OCPOBL_02500 | -
3-Butyn-1-al:NAD+ oxidoreductase | H2O + NAD + 3-Butyn-1-al <-> 2 H+ + NADH + 3-Butynoate | cytosol | 1.2.1.3, 1.1.1.70 | OCPOBL_10960 or OCPOBL_13455 | -

Genes: OCPOBL_02500, OCPOBL_10960, OCPOBL_13455

Subsystem: ethanol degradation IV